# Phosphatidylethanolamine Biosynthesis PE(20:4(5Z,8Z,11Z,14Z)/20:3(8Z,11Z,14Z)) (SMP0015564, PW016436)

Organism: Homo sapiens
Category: Metabolic

## Reactions
1. L-Serine + PC(20:4(5Z,8Z,11Z,14Z)/20:3(8Z,11Z,14Z)) => PS(20:4(5Z,8Z,11Z,14Z)/20:3(8Z,11Z,14Z)) + Choline; catalysed by Phosphatidylserine synthase 1 (PTDSS1); EC 2.7.8.-
2. PS(20:4(5Z,8Z,11Z,14Z)/20:3(8Z,11Z,14Z)) => PE(20:4(5Z,8Z,11Z,14Z)/20:3(8Z,11Z,14Z)) + Carbon dioxide; catalysed by Phosphatidylserine decarboxylase proenzyme (PISD)
3. Ethanolamine + Adenosine triphosphate => Adenosine diphosphate + Hydrogen Ion + O-Phosphoethanolamine; catalysed by Choline kinase alpha (CHKA); EC 2.7.1.82
4. Cytidine triphosphate + O-Phosphoethanolamine => CDP-Ethanolamine + Pyrophosphate; catalysed by Ethanolamine-phosphate cytidylyltransferase (PCYT2); EC 2.7.7.14
5. CDP-Ethanolamine + DG(20:4(5Z,8Z,11Z,14Z)/20:3(8Z,11Z,14Z)/0:0) => Cytidine monophosphate + PE(20:4(5Z,8Z,11Z,14Z)/20:3(8Z,11Z,14Z)); catalysed by Choline/ethanolaminephosphotransferase 1 (CEPT1)

## Linked pathways
Phosphatidylcholine Biosynthesis via PC(20:4(5Z,8Z,11Z,14Z)/20:3(8Z,11Z,14Z))

## Proteins
Phosphatidylserine synthase 1 (PTDSS1, P48651); Phosphatidylserine decarboxylase proenzyme (PISD, Q9UG56); Ethanolamine-phosphate cytidylyltransferase (PCYT2, Q99447); Choline/ethanolaminephosphotransferase 1 (CEPT1, Q9Y6K0); Choline kinase alpha (CHKA, P35790)

## Metabolites
Adenosine diphosphate; Adenosine triphosphate; CDP-Ethanolamine; Carbon dioxide; Choline; Cytidine monophosphate; Cytidine triphosphate; DG(20:4(5Z,8Z,11Z,14Z)/20:3(8Z,11Z,14Z)/0:0); Ethanolamine; Hydrogen Ion; L-Serine; O-Phosphoethanolamine; PC(20:4(5Z,8Z,11Z,14Z)/20:3(8Z,11Z,14Z)); PE(20:4(5Z,8Z,11Z,14Z)/20:3(8Z,11Z,14Z)); PS(20:4(5Z,8Z,11Z,14Z)/20:3(8Z,11Z,14Z)); Pyrophosphate

## Summary
Phosphatidylethanolamines (PE) are a class of phospholipids that incorporate a phosphoric acid headgroup into a diacylglycerol backbone. They are the second most abundant phospholipid in eukaryotic cell membranes, and contrary to phosphatidylcholine, it is concentrated with phosphatidylserine in the cell membrane's inner leaflet. In Homo sapiens, there exist two phosphatidylethanolamine biosynthesis pathways. In the visualization, all enzymes that are dark green in colour are membrane-localized. The first pathway synthesizes phosphatidylethanolamine from ethanolamine via the Kennedy pathway. First, the cytosol-localized enzyme choline/ethanolamine kinase catalyzes the conversion of choline into phosphocholine. Second, choline-phosphate cytidylyltransferase, localized to the endoplasmic reticulum membrane, catalyzes the conversion of phosphocholine to CDP-choline. Last, choline/ethanolaminephosphotransferase catalyzes phosphatidylcholine biosynthesis from CDP-choline. It requires either magnesium or manganese ions as cofactors. Phosphatidylethanolamine is also synthesized from phosphatidylserine at the mitochondrial inner membrane by phosphatidylserine decarboxylase. Phosphatidylserine, itself, is synthesized using a base-exchange reaction with phosphatidylcholine. This reaction is catalyzed by phosphatidylserine synthase which is located in the endoplasmic reticulum membrane.

## References
PMID 22791820, PMID 10893425, PMID 19915674, PMID 1618328, PMID 16554811, PMID 15489334, PMID 9083101, PMID 14702039